Organism: Escherichia coli UMN026
Category: Metabolite Pathway / Metabolic
Propagated by homology from SMP0002119

Description:
Lipoate is an essential cofactor for key enzymes of oxidative metabolism. Mechanism of lipoate biosynthesis is similar to biotin biosynthesis. Octanoyltransferase facilitates the tranfer of octanoate moiety from octanoate-ACP to particular lysyl residues in lipoate-dependent enzymes. This process regenerates the acyl-carrier in the process, and create an octanylated domains in lipoate-dependent enzymes. Lipoyl synthase combines with S-adenosyl-L-methionine to generate an active lipoylated domain by converting the octanoyl side chain to an active lipoyl. Lipoyl synthase also split S-Adenosyl methionine (AdoMet) into 5'-deoxyadenosyl radical (later becomes 5'-deoxyadenosine by abstracting a hydrogen from a C-H bond) and L-methionine. L-methionine will undergo S-Adenosyl-L-Methionine Biosynthesis.

References:
PMID 8444795, PMID 8905232, PMID 9278503, PMID 15157071, PMID 1577793

Pathway: Lipoate Biosynthesis and Incorporation I (SMP0351337, PW357126)